YL2 (AGStecher/OMM12-Resource): tRNA charging
Organism: Bifidobacterium animalis
20 reactions and 19 genes.

1. L-Tyrosine:tRNA(Tyr) ligase (AMP-forming) (rxn06280_c0), EC 6.1.1.1
   ATP + L-Tyrosine + tRNA(Tyr) ⇌ H+ + AMP + PPi + L-Tyrosyl-tRNA(Tyr)  (cytosol)
   Genes: QQQ90251_1
   KEGG R02918; MetaNetX MNXR105001

2. L-Alanine:tRNA(Ala) ligase (AMP-forming) (rxn06300_c0), EC 6.1.1.7
   ATP + L-Alanine + tRNA(Ala) ⇌ H+ + AMP + PPi + L-Alanyl-tRNA  (cytosol)
   Genes: QQQ90084_1
   KEGG R03038; MetaNetX MNXR107903

3. L-Arginine:tRNA(Arg) ligase (AMP-forming) (rxn06432_c0), EC 6.1.1.19
   ATP + L-Arginine + tRNA(Arg) ⇌ H+ + AMP + PPi + L-Arginyl-tRNA  (cytosol)
   Genes: QQQ90791_1
   KEGG R03646; MetaNetX MNXR95950

4. L-Asparagine:tRNA(Asn) ligase (AMP-forming) (rxn06434_c0), EC 6.1.1.22
   ATP + L-Asparagine + tRNA(Asn) ⇌ H+ + AMP + PPi + Asn-tRNA(Asn)  (cytosol)
   KEGG R03648; MetaNetX MNXR96064

5. L-Cysteine:tRNA(Cys) ligase (AMP-forming) (rxn06435_c0), EC 6.1.1.16
   ATP + L-Cysteine + tRNA(Cys) ⇌ H+ + AMP + PPi + L-Cysteinyl-tRNA(Cys)  (cytosol)
   Genes: QQQ89789_1
   KEGG R03650; MetaNetX MNXR97018

6. L-Glutamine:tRNA(Gln) ligase (AMP-forming) (rxn06437_c0), EC 6.1.1.18
   ATP + L-Glutamine + tRNA(Gln) ⇌ H+ + AMP + PPi + Gln-tRNA(Gln)  (cytosol)
   KEGG R03652; MetaNetX MNXR100257

7. Glycine:tRNA(Gly) ligase (AMP-forming) (rxn06438_c0), EC 6.1.1.14
   ATP + Glycine + tRNA(Gly) → H+ + AMP + PPi + Glycyl-tRNA(Gly)  (cytosol)
   Genes: QQQ89840_1
   KEGG R03654; MetaNetX MNXR100365

8. L-Histidine:tRNA(His) ligase (AMP-forming) (rxn06439_c0), EC 6.1.1.21
   ATP + L-Histidine + tRNA(His) ⇌ H+ + AMP + PPi + L-Histidyl-tRNA(His)  (cytosol)
   Genes: QQQ90296_1
   KEGG R03655; MetaNetX MNXR100643

9. L-Isoleucine:tRNA(Ile) ligase (AMP-forming) (rxn06440_c0), EC 6.1.1.5
   ATP + L-Isoleucine + tRNA(Ile) → H+ + AMP + PPi + L-Isoleucyl-tRNA(Ile)  (cytosol)
   Genes: QQQ90658_1 or QQQ90818_1
   KEGG R03656; MetaNetX MNXR100820

10. L-Leucine:tRNA(Leu) ligase (AMP-forming) (rxn06441_c0), EC 6.1.1.4
   ATP + L-Leucine + tRNA(Leu) ⇌ H+ + AMP + PPi + L-Leucyl-tRNA  (cytosol)
   Genes: QQQ90232_1
   KEGG R03657; MetaNetX MNXR101053

11. L-Methionine:tRNAMet ligase (AMP-forming) (rxn06443_c0), EC 6.1.1.10
   ATP + L-Methionine + tRNA(Met) ⇌ H+ + AMP + PPi + L-Methionyl-tRNA  (cytosol)
   Genes: QQQ90902_1
   KEGG R03659; MetaNetX MNXR101488

12. L-Phenylalanine:tRNA(Ala) ligase (AMP-forming) (rxn06444_c0), EC 6.1.1.20
   ATP + L-Phenylalanine + tRNA(Phe) ⇌ H+ + AMP + PPi + L-Phenylalanyl-tRNA(Phe)  (cytosol)
   Genes: QQQ90262_1 and QQQ90263_1
   KEGG R03660; MetaNetX MNXR102634

13. L-Proline:tRNA(Pro) ligase (AMP-forming) (rxn06445_c0), EC 6.1.1.15
   ATP + L-Proline + tRNA(Pro) ⇌ 2 H+ + AMP + PPi + L-Prolyl-tRNA(Pro)  (cytosol)
   Genes: QQQ90417_1
   KEGG R03661; MetaNetX MNXR103208

14. L-Serine:tRNA(Ser) ligase (AMP-forming) (rxn06446_c0), EC 6.1.1.11
   ATP + L-Serine + tRNA(Ser) ⇌ 2 H+ + AMP + PPi + L-Seryl-tRNA(Ser)  (cytosol)
   Genes: QQQ90514_1
   KEGG R03662; MetaNetX MNXR104350

15. L-Threonine:tRNA(Thr) ligase (AMP-forming) (rxn06447_c0), EC 6.1.1.3
   ATP + L-Threonine + tRNA(Thr) ⇌ 2 H+ + AMP + PPi + L-Threonyl-tRNA(Thr)  (cytosol)
   Genes: QQQ90170_1
   KEGG R03663; MetaNetX MNXR104848

16. L-Tryptophan -tRNA(Trp) ligase (AMP-forming) (rxn06448_c0), EC 6.1.1.2
   ATP + L-Tryptophan + tRNA(Trp) → H+ + AMP + PPi + L-Tryptophanyl-tRNA(Trp)  (cytosol)
   Genes: QQQ89610_1
   KEGG R03664; MetaNetX MNXR104948

17. L-Valine:tRNAVal ligase (AMP-forming) (rxn06449_c0), EC 6.1.1.9
   ATP + L-Valine + tRNA(Val) ⇌ H+ + AMP + PPi + L-Valyl-tRNA(Val)  (cytosol)
   Genes: QQQ90818_1
   KEGG R03665; MetaNetX MNXR105186

18. L-Aspartate:tRNA(Asp) ligase (AMP-forming) (rxn06936_c0), EC 6.1.1.23
   ATP + L-Aspartate + tRNA(Asp) ⇌ H+ + AMP + PPi + L-Aspartyl-tRNA(Asp)  (cytosol)
   Genes: QQQ90297_1
   KEGG R05577; MetaNetX MNXR96101

19. L-Glutamate:tRNA(Glu) ligase (AMP-forming) (rxn06937_c0), EC 6.1.1.17
   ATP + L-Glutamate + tRNA-Glu → H+ + AMP + PPi + L-Glutamyl-tRNA-Glu  (cytosol)
   Genes: QQQ89759_1
   KEGG R05578; MetaNetX MNXR100295

20. Lysyl-tRNA synthetase (rxn08857_c0), EC 6.1.1.6
   ATP + L-Lysine + tRNA(Lys) ⇌ H+ + AMP + PPi + L-Lysine-tRNA (Lys)  (cytosol)
   Genes: QQQ90505_1
   KEGG R03658; MetaNetX MNXR101264

Genes: QQQ90251_1, QQQ90084_1, QQQ90791_1, QQQ89789_1, QQQ89840_1, QQQ90296_1, QQQ90658_1, QQQ90818_1, QQQ90232_1, QQQ90902_1, QQQ90262_1, QQQ90263_1, QQQ90417_1, QQQ90514_1, QQQ90170_1, QQQ89610_1, QQQ90297_1, QQQ89759_1, QQQ90505_1